Folate biosynthesis in an organism or community that the file does not name
Subsystem of capricolum_protein (tomstoten/bionetwork_project), a genome-scale metabolic model of an organism or community that the file does not name. It holds 7 reactions and 2 genes.
The model file names no subsystems; reactions are grouped by the subsystem or pathway that their identifiers have in BiGG, VMH, KEGG or MetaCyc, so a group may be only a fragment of its pathway.
Gene identifiers with a prefix, such as mcp:MCAP_0501, appear to be sequence matches in KEGG and can belong to other species.

1. Gtp 8,9-Hydrolase (rxn00302_c), EC 3.5.4.16
   H2O + GTP => Formamidopyrimidine nucleoside triphosphate + H+  (cytosol)
   Genes: mcp:MCAP_0501

2. Formamidopyrimidine Nucleoside Triphosphate Amidohydrolase (rxn03419_c), EC 3.5.4.16
   H2O + Formamidopyrimidine nucleoside triphosphate <=> Formate + 2,5-Diaminopyrimidine nucleoside triphosphate + H+  (cytosol)
   Genes: mcp:MCAP_0501

3. 2,5-Diaminopyrimidine Nucleoside Triphosphate Mutase (rxn03421_c), EC 3.5.4.16
   2,5-Diaminopyrimidine nucleoside triphosphate <=> 2,5-Diamino-6-(5'-triphosphoryl-3',4'-trihydroxy-2'-oxopentyl)- amino-4-oxopyrimidine  (cytosol)
   Genes: mcp:MCAP_0501

4. 2-Amino-4-Hydroxy-6-(Erythro-1,2,3-Trihydroxypropyl) Dihydropteridine Triphosphate Hydrolase (rxn03174_c), EC 3.5.4.16
   2,5-Diamino-6-(5'-triphosphoryl-3',4'-trihydroxy-2'-oxopentyl)- amino-4-oxopyrimidine => 7,8-Dihydroneopterin 3'-triphosphate + H2O  (cytosol)
   Genes: mcp:MCAP_0501

5. Folylpolyglutamate synthase (rxn30129_c), EC 6.3.2.17
   ATP + L-Glutamate + Tetrahydrofolate <=> THF-L-glutamate + ADP + Phosphate + H+  (cytosol)
   Genes: mcp:MCAP_0775

6. Tetrahydrofolyl-[Glu](n):L-glutamate gamma-ligase (ADP-forming) (rxn15454_c), EC 6.3.2.17
   ATP + L-Glutamate <=> ADP + Phosphate + THF-L-glutamate  (cytosol)
   Genes: mcp:MCAP_0775

7. 7,8-dihydrofolate synthetase (rxn19488_c), EC 6.3.2.12, 6.3.2.17
   Dihydropteroate + ATP + L-Glutamate => Dihydrofolate + ADP + Phosphate + H+  (cytosol)
   Genes: mcp:MCAP_0775